Reactions with no subsystem in Propionibacterium acnes KPA171202
Subsystem of EMBL GEMs Propionibacterium acnes KPA171202, a genome-scale metabolic model of Propionibacterium acnes KPA171202. It holds 10 reactions and 5 genes.

reaction | equation | compartment | EC | gene rule | PMID
ECOAH5_2: 3 hydroxyacyl CoA dehydratase  3 hydroxydodecanoyl CoA | (S)-3-Hydroxydodecanoyl-CoA <-> H2O + Trans Dodec 2 enoyl CoA | cytosol | - | - | -
KARA1i: Acetohydroxy acid isomeroreductase | (S)-2-Acetolactate + H+ + NADPH -> (R)-2,3-Dihydroxy-3-methylbutanoate + NADP+ | cytosol | 1.1.1.86 | WP_002516503.1 | -
KDOCT | CTP + 3-Deoxy-D-manno-2-octulosonate -> CMP-3-deoxy-D-manno-octulosonate + Diphosphate | cytosol | 2.7.7.38 | - | -
NCTPPRT: Nicotinate phosphoribosyltransferase | Nicotinate D-ribonucleotide + Diphosphate <-> H+ + Nicotinate + 5-Phospho-alpha-D-ribose 1-diphosphate | cytosol | - | WP_002514680.1 | -
PGK_1: Phosphoglycerate kinase | 3-Phospho-D-glyceroyl phosphate + ADP <-> 3-Phospho-D-glycerate + ATP | cytosol | - | WP_002518307.1 | -
PGM_1: Phosphoglycerate mutase | 3-Phospho-D-glycerate <-> D-Glycerate 2-phosphate | cytosol | 5.4.2.12 | WP_002515504.1 | -
PPGKr | D-Glucose 6-phosphate + H2O -> D-Glucose + Phosphate | cytosol | 3.1.3.9 | WP_007401162.1 | -
SCYSSL_1: SCYSSL | 2 Reduced glutathione + S-Sulfo-L-cysteine <-> L-Cysteine + Oxidized glutathione + H+ + Sulfite | cytosol | - | - | -
Growth: Biomass reaction | 0.000215957 10-Formyltetrahydrofolate + 0.497466 L-Alanine + 0.000215957 S-Adenosyl-L-methionine + 0.286451 L-Arginine + 0.233442 L-Asparagine + 0.233442 L-Aspartate + 52.4155 ATP + 0.00504062 Calcium + 0.00504062 Chloride + 0.000557809 CoA + 9.68419e-05 Co2+ + 0.129292 CTP + 0.000686609 Cu2+ + 0.0886878 L-Cysteine + 0.0253397 DATP + 0.0261638 DCTP + 0.0261638 DGTP + 0.0253397 DTTP + 0.000215957 FAD + 0.00650293 Fe2+ + 0.00756142 Fe3+ + 0.254849 L-Glutamine + 0.254849 L-Glutamate + 0.59329 Glycine + 0.208303 GTP + 47.0666 H2O + 0.0917461 L-Histidine + 0.281354 L-Isoleucine + 0.189029 Potassium + 0.436303 L-Leucine + 0.332324 L-Lysine + 0.148832 L-Methionine + 0.00840103 Magnesium + 0.000215957 5,10-Methylenetetrahydrofolate + 0.000669178 Mn2+ + 9.68419e-05 Menaquinol 8 + 0.00177318 NAD+ + 0.000432883 NADP+ + 0.179414 L-Phenylalanine + 0.214074 L-Proline + 0.000215957 Pyridoxal 5'-phosphate + 0.000215957 Riboflavin + 0.208977 L-Serine + 0.004201 Sulfate + 0.000215957 5,6,7,8-Tetrahydrofolate + 0.000215957 Thiamine diphosphate + 0.245675 L-Threonine + 0.0550478 L-Tryptophan + 0.133541 L-Tyrosine + 0.0968419 Undecaprenyl-diphospho-N-acetylmuramoyl-(N-acetylglucosamine)-L-ala-D-glu-meso-2,6-diaminopimeloyl-D-ala-D-ala + 0.139553 UTP + 0.409798 L-Valine + 0.000330231 Zinc -> 52.2462 ADP + 52.2462 H+ + 52.242 Phosphate + 0.749462 Diphosphate | cytosol | - | - | -
XYLI2i: Xylose isomerase | D-Fructose -> D-Glucose | cytosol | 5.3.1.5 | - | -

Genes: WP_002516503.1, WP_002514680.1, WP_002518307.1, WP_002515504.1, WP_007401162.1